AGORA 1.03 Anaerofustis stercorihominis DSM 17244: Ubiquinone and other terpenoid-quinone biosynthesis
Organism: Anaerofustis stercorihominis DSM 17244
13 reactions and 2 genes.

reaction | equation | compartment | EC | gene rule | PMID
HBZOPT: Hydroxybenzoate octaprenyltransferase | 4-hydroxybenzoate + all-trans-Octaprenyl diphosphate -> 3-Octaprenyl-4-hydroxybenzoate + Diphosphate | cytosol | 2.5.1.39 | - | -
OPHBDC: Octaprenyl-hydroxybenzoate decarboxylase | 3-Octaprenyl-4-hydroxybenzoate + H+ -> 2-Octaprenylphenol + CO2 | cytosol | 4.1.1.98 | - | -
OPHHX: 2-Octaprenylphenol hydroxylase | 2-Octaprenylphenol + 0.5 O2 -> 2-Octaprenyl-6-hydroxyphenol | cytosol | - | - | -
OHPHM: 2-octaprenyl-6-hydroxyphenol methylase | 2-Octaprenyl-6-hydroxyphenol + S-Adenosyl-L-methionine -> 2-Octaprenyl-6-methoxyphenol + S-Adenosyl-L-homocysteine + H+ | cytosol | 2.1.1.222 | - | -
OMPHHX3: 2-octaprenyl-6-methoxyphenol hydroxylase (anaerobic) | 2-Octaprenyl-6-methoxyphenol + 2 ATP + 3 H2O + NAD+ -> 2-Octaprenyl-6-methoxy-1,4-benzoquinol + 2 ADP + 3 H+ + NADH + 2 phosphate | cytosol | - | - | -
OMBZLM: 2-Octaprenyl-6-methoxy-benzoquinol methylase | 2-Octaprenyl-6-methoxy-1,4-benzoquinol + S-Adenosyl-L-methionine -> 2-Octaprenyl-3-methyl-6-methoxy- 1,4-benzoquinol + S-Adenosyl-L-homocysteine + H+ | cytosol | 2.1.1.201 | - | -
OMMBLHX3: 2-Octaprenyl-3-methyl-6-methoxy-1,4-benzoquinol hydroxylase (anaerobic) | 2-Octaprenyl-3-methyl-6-methoxy- 1,4-benzoquinol + 2 ATP + 3 H2O + NAD+ -> 2-Octaprenyl-3-methyl-5-hydroxy-6-methoxy-1,4-benzoquinol + 2 ADP + 3 H+ + NADH + 2 phosphate | cytosol | - | - | -
DMQMT: 3-Dimethylubiquinonol 3-methyltransferase | 2-Octaprenyl-3-methyl-5-hydroxy-6-methoxy-1,4-benzoquinol + S-Adenosyl-L-methionine -> S-Adenosyl-L-homocysteine + H+ + Ubiquinol-8 | cytosol | 2.1.1.64 | - | -
AMMQT7rev: S-adenosylmethione:2-demthylmenaquinone methyltransferase (menaquinone 7), reversed | S-Adenosyl-L-homocysteine + H+ + Menaquinone 7 -> 2-Demethylmenaquinone 7 + S-Adenosyl-L-methionine | cytosol | - | - | -
DHNAOT7: 1,4-dihydroxy-2-naphthoate polyprenyltransferase | 2-Demethylmenaquinone 7 + CO2 + NADH + Diphosphate -> 1,4-Dihydroxy-2-naphthoate + all-trans-Heptaprenyl diphosphate + NAD+ | cytosol | - | - | -
DHNAOT4: 1,4-dihydroxy-2-naphthoate octaprenyltransferase | 1,4-Dihydroxy-2-naphthoate + H+ + all-trans-Octaprenyl diphosphate -> 2-Demethylmenaquinol 8 + CO2 + Diphosphate | cytosol | 2.5.1.74 | - | -
AMMQT8r: S-adenosylmethione:2-demthylmenaquinone methyltransferase (menaquinone 8) | 2-Demethylmenaquinone 8 + S-Adenosyl-L-methionine <-> S-Adenosyl-L-homocysteine + H+ + Menaquinone 8 | cytosol | - | 6666666.58838.peg.1615 or 6666666.58838.peg.1759 | -
PHYQS: 2-heptaprenyl-1,4-naphthoquinone methyltransferase (EC 2.1.1.163) | S-Adenosyl-L-methionine + Demethylphylloquinone <-> S-Adenosyl-L-homocysteine + H+ + phylloquinone | cytosol | - | 6666666.58838.peg.1615 or (6666666.58838.peg.1615 or 6666666.58838.peg.1759) | -

Genes: 6666666.58838.peg.1615, 6666666.58838.peg.1759